Intracellular demand in an organism or community that the file does not name
Subsystem of expanded_3p (akey7/RBC-GEM-akey7), a genome-scale metabolic model of an organism or community that the file does not name. It holds 1 reaction.
The model file names no subsystems; reactions are grouped by the subsystem or pathway that their identifiers have in BiGG, VMH, KEGG or MetaCyc, so a group may be only a fragment of its pathway.

Boundary reactions, cytosol, leaves the system: Carbon monoxide.